Path2Models BMID000000141979: genome-scale metabolic model of Mycoplasma fermentans (strain M64)
Generated automatically from KEGG and MetaCyc with the SuBliMinaL Toolbox for the Path2Models project (PMID 24180668). The file also holds 651 placeholder transport steps without genes, one for each metabolite, which are not listed.

The model has 514 reactions, 1244 metabolites and 321 genes. Metabolites by compartment: intracellular 606, extracellular 605, biomass 33.
The model assigns no subsystems; reactions are grouped by the KEGG pathway of their KEGG reaction, so a group may be only a fragment of its pathway. Arrows are two-way because the pipeline did not curate directions.

Subsystems (reactions, genes):
- Reactions with no subsystem: 194, 106
- Purine metabolism: 44, 34
- Glycolysis / Gluconeogenesis: 39, 33
- Pyrimidine metabolism: 33, 33
- Pentose phosphate pathway: 25, 26
- Aminoacyl-tRNA biosynthesis: 25, 48
- Amino sugar and nucleotide sugar metabolism: 21, 22
- Pyruvate metabolism: 19, 16
- Methane metabolism: 17, 21
- Nicotinate and nicotinamide metabolism: 15, 9
- Carbon fixation in photosynthetic organisms: 14, 16
- Citrate cycle (TCA cycle): 14, 6
- Fructose and mannose metabolism: 13, 11
- Galactose metabolism: 13, 12
- Arginine and proline metabolism: 12, 10
- Carbon fixation pathways in prokaryotes: 11, 10
- Alanine, aspartate and glutamate metabolism: 11, 6
- Glycerophospholipid metabolism: 10, 12
- Starch and sucrose metabolism: 9, 11
- One carbon pool by folate: 8, 4
- Pantothenate and CoA biosynthesis: 8, 6
- Pentose and glucuronate interconversions: 6, 11
- Glyoxylate and dicarboxylate metabolism: 6, 4
- Glycerolipid metabolism: 6, 7
- Glycine, serine and threonine metabolism: 5, 5
- Valine, leucine and isoleucine degradation: 5, 4
- Selenocompound metabolism: 5, 3
- Porphyrin and chlorophyll metabolism: 5, 3
- Riboflavin metabolism: 4, 2
- Ascorbate and aldarate metabolism: 3, 6
- Cyanoamino acid metabolism: 3, 4
- Glutathione metabolism: 3, 2
- Propanoate metabolism: 3, 3
- Butanoate metabolism: 3, 4
- Biosynthesis of siderophore group nonribosomal peptides: 3, 2
- Cysteine and methionine metabolism: 2, 5
- Taurine and hypotaurine metabolism: 2, 4
- Chloroalkane and chloroalkene degradation: 2, 1
- Naphthalene degradation: 2, 1
- Thiamine metabolism: 2, 2
- Lipoic acid metabolism: 2, 2
- Nitrogen metabolism: 2, 2
- Tyrosine metabolism: 2, 2
- Retinol metabolism: 2, 1
- Butirosin and neomycin biosynthesis: 2, 2
- Fatty acid degradation: 2, 2
- Phenylalanine metabolism: 2, 2
- Inositol phosphate metabolism: 1, 2
- Streptomycin biosynthesis: 1, 1
- Biosynthesis of ansamycins: 1, 1
- Benzoate degradation: 1, 1
- Dioxin degradation: 1, 1
- Xylene degradation: 1, 1
- Ubiquinone and other terpenoid-quinone biosynthesis: 1, 0
- Valine, leucine and isoleucine biosynthesis: 1, 0
- Glucosinolate biosynthesis: 1, 0
- D-Glutamine and D-glutamate metabolism: 1, 1

Biomass reaction BIOMASS_REACTION: glycine + L-tyrosine zwitterion + L-aspartate(1-) + L-lysinium(1+) + L-threonine zwitterion + L-isoleucine zwitterion + L-leucine zwitterion + L-valine zwitterion + L-argininium(1+) + L-asparagine zwitterion + glutamate(1-) + L-glutamine zwitterion + L-proline + L-histidine zwitterion + L-alanine zwitterion + L-serine + L-cysteine zwitterion + L-methionine zwitterion + L-phenylalanine + L-tryptophan zwitterion + AMP + GMP(3-) + CMP + UMP(2-) + dAMP + dGMP(2-) + dCMP(2-) + dTMP + glycogen + ATP => ADP + phosphate + biomass